AGORA2 Acinetobacter pittii ANC 4050: Tetrahydrobiopterin metabolism
Organism: Acinetobacter pittii ANC 4050
3 reactions and 3 genes.

1. 6, 7-Dihydropteridine Reductase (DHPR), EC 1.5.1.34
   6,7-dihydrobiopterin + proton + Nicotinamide adenine dinucleotide - reduced → Nicotinamide adenine dinucleotide + 5,6,7,8-tetrahydrobiopterin  (cytosol)
   Genes: F931_RS06570 or F931_RS04290

2. GTP Cyclohydrolase I (GTPCI), EC 3.5.4.16
   GTP + Water → 7,8-dihydroneopterin 3-triphosphate(4-) + Formate + proton  (cytosol)
   Genes: 1217691.3.295_1.peg

3. NADPH:6, 7-Dihydropteridine Oxidoreductase Ec:1.5.1.34 (r0398)
   6,7-dihydrobiopterin + proton + Nicotinamide adenine dinucleotide phosphate - reduced → Nicotinamide adenine dinucleotide phosphate + 5,6,7,8-tetrahydrobiopterin  (cytosol)
   Genes: F931_RS04290 or F931_RS06570

Genes: F931_RS06570, F931_RS04290, 1217691.3.295_1.peg